A KEGG organism pathway
Organism: Chlamydia trachomatis L1/440/LN (Prokaryotes > Bacteria > Chlamydiota > Chlamydia)
The steps and any description are KEGG's general ones. This genome's genes are matched to them by orthology.

Reaction sequence 1:
(1) 2-Oxoglutarate + Enzyme N6-(lipoyl)lysine => [Dihydrolipoyllysine-residue succinyltransferase] S-succinyldihydrolipoyllysine. 2-Oxoglutarate + Thiamin diphosphate <=> 3-Carboxy-1-hydroxypropyl-ThPP + CO2 (R00621, EC 1.2.4.2). Catalysed by 2-oxoglutarate dehydrogenase E1 component: L1440_00056. Then: 3-Carboxy-1-hydroxypropyl-ThPP + Enzyme N6-(lipoyl)lysine <=> [Dihydrolipoyllysine-residue succinyltransferase] S-succinyldihydrolipoyllysine + Thiamin diphosphate (R03316, EC 1.2.4.2). Catalysed by 2-oxoglutarate dehydrogenase E1 component: L1440_00056. Alternatively: 2-Oxoglutarate + Enzyme N6-(lipoyl)lysine <=> [Dihydrolipoyllysine-residue succinyltransferase] S-succinyldihydrolipoyllysine + CO2 (R01700, EC 1.2.4.2). Catalysed by 2-oxoglutarate dehydrogenase E1 component: L1440_00056.
(2) [Dihydrolipoyllysine-residue succinyltransferase] S-succinyldihydrolipoyllysine <=> Succinyl-CoA + Enzyme N6-(dihydrolipoyl)lysine. Succinyl-CoA + Enzyme N6-(dihydrolipoyl)lysine <=> CoA + [Dihydrolipoyllysine-residue succinyltransferase] S-succinyldihydrolipoyllysine (R02570, EC 2.3.1.61). Catalysed by 2-oxoglutarate dehydrogenase E2 component (dihydrolipoamide succinyltransferase): L1440_00057, L1440_00417.
(3) Enzyme N6-(dihydrolipoyl)lysine <=> Enzyme N6-(lipoyl)lysine. Enzyme N6-(dihydrolipoyl)lysine + NAD+ <=> Enzyme N6-(lipoyl)lysine + NADH + H+ (R07618, EC 1.8.1.4). Catalysed by dihydrolipoyl dehydrogenase: L1440_00588.
(4) Succinyl-CoA <=> Succinate. ATP + Succinate + CoA <=> ADP + Orthophosphate + Succinyl-CoA (R00405, EC 6.2.1.5). Catalysed by succinyl-CoA synthetase alpha subunit: L1440_00878; succinyl-CoA synthetase beta subunit: L1440_00877.
(5) Succinate <=> Fumarate. Quinone + Succinate <=> Hydroquinone + Fumarate (R02164, EC 1.3.5.1). Catalysed by succinate dehydrogenase flavoprotein subunit: L1440_00623; succinate dehydrogenase iron-sulfur subunit: L1440_00622; succinate dehydrogenase cytochrome b subunit: L1440_00624.
(6) Fumarate <=> (S)-Malate. (S)-Malate <=> Fumarate + H2O (R01082, EC 4.2.1.2). Catalysed by fumarate hydratase, class II: L1440_00914.
(7) (S)-Malate <=> Oxaloacetate. (S)-Malate + NAD+ <=> Oxaloacetate + NADH + H+ (R00342, EC 1.1.1.37). Catalysed by malate dehydrogenase: L1440_00392.

Reaction sequence 2:
(1) Pyruvate + Thiamin diphosphate => 2-(alpha-Hydroxyethyl)thiamine diphosphate. Pyruvate + Thiamin diphosphate <=> 2-(alpha-Hydroxyethyl)thiamine diphosphate + CO2 (R00014, EC 1.2.4.1). Catalysed by pyruvate dehydrogenase E1 component subunit alpha: L1440_00252; pyruvate dehydrogenase E1 component subunit beta: L1440_00253.
(2) 2-(alpha-Hydroxyethyl)thiamine diphosphate + Enzyme N6-(lipoyl)lysine <=> [Dihydrolipoyllysine-residue acetyltransferase] S-acetyldihydrolipoyllysine + Thiamin diphosphate (R03270, EC 1.2.4.1). Catalysed by pyruvate dehydrogenase E1 component subunit alpha: L1440_00252; pyruvate dehydrogenase E1 component subunit beta: L1440_00253.
(3) [Dihydrolipoyllysine-residue acetyltransferase] S-acetyldihydrolipoyllysine <=> Acetyl-CoA + Enzyme N6-(dihydrolipoyl)lysine. Acetyl-CoA + Enzyme N6-(dihydrolipoyl)lysine <=> CoA + [Dihydrolipoyllysine-residue acetyltransferase] S-acetyldihydrolipoyllysine (R02569, EC 2.3.1.12). Catalysed by pyruvate dehydrogenase E2 component (dihydrolipoyllysine-residue acetyltransferase): L1440_00254.
* Alternative to steps 1-3: Pyruvate => Acetyl-CoA. Pyruvate + CoA + NAD+ <=> Acetyl-CoA + CO2 + NADH + H+ (R00209, EC 1.2.1.104). Catalysed by pyruvate dehydrogenase E1 component subunit alpha: L1440_00252; pyruvate dehydrogenase E1 component subunit beta: L1440_00253; dihydrolipoyl dehydrogenase: L1440_00588; pyruvate dehydrogenase E2 component (dihydrolipoyllysine-residue acetyltransferase): L1440_00254.
(4) Enzyme N6-(dihydrolipoyl)lysine <=> Enzyme N6-(lipoyl)lysine. Reaction R07618 (L1440_00588), as in step 3 of reaction sequence 1.

Further reactions:
* Oxaloacetate => Phosphoenolpyruvate. GTP + Oxaloacetate <=> GDP + Phosphoenolpyruvate + CO2 (R00431, EC 4.1.1.32). Catalysed by phosphoenolpyruvate carboxykinase (GTP): L1440_00754.
* Oxaloacetate => Phosphoenolpyruvate. ITP + Oxaloacetate <=> IDP + Phosphoenolpyruvate + CO2 (R00726, EC 4.1.1.32). Catalysed by phosphoenolpyruvate carboxykinase (GTP): L1440_00754.

Compounds on the reference map, across all species:
Pyruvate; Acetyl-CoA; 2-Oxoglutarate; Oxaloacetate; Succinate; Thiamin diphosphate; Phosphoenolpyruvate; Succinyl-CoA; Fumarate; (S)-Malate; Citrate; Isocitrate; cis-Aconitate; 2-(alpha-Hydroxyethyl)thiamine diphosphate; Oxalosuccinate; 3-Carboxy-1-hydroxypropyl-ThPP; Enzyme N6-(lipoyl)lysine; Enzyme N6-(dihydrolipoyl)lysine; [Dihydrolipoyllysine-residue succinyltransferase] S-succinyldihydrolipoyllysine; [Dihydrolipoyllysine-residue acetyltransferase] S-acetyldihydrolipoyllysine

Name of this pathway: Citrate cycle (TCA cycle) - Chlamydia trachomatis L1/440/LN
KEGG pathway ctll00020
Class: Metabolism > Carbohydrate metabolism

The citrate cycle (TCA cycle, Krebs cycle) is an important aerobic pathway for the final steps of the oxidation of carbohydrates and fatty acids. The cycle starts with acetyl-CoA, the activated form of acetate, derived from glycolysis and pyruvate oxidation for carbohydrates and from beta oxidation of fatty acids. The two-carbon acetyl group in acetyl-CoA is transferred to the four-carbon compound of oxaloacetate to form the six-carbon compound of citrate. In a series of reactions two carbons in citrate are oxidized to CO2 and the reaction pathway supplies NADH for use in the oxidative phosphorylation and other metabolic processes. The pathway also supplies important precursor metabolites including 2-oxoglutarate. At the end of the cycle the remaining four-carbon part is transformed back to oxaloacetate. According to the genome sequence data, many organisms seem to lack genes for the full cycle, but contain genes for specific segments.

Modules complete in this genome:
* Citrate cycle, second carbon oxidation, 2-oxoglutarate => oxaloacetate (M00011)
* Pyruvate oxidation, pyruvate => acetyl-CoA (M00307)

Related pathways:
* Glycolysis / Gluconeogenesis; Fatty acid biosynthesis; Oxidative phosphorylation; Alanine, aspartate and glutamate metabolism; Valine, leucine and isoleucine degradation; D-Amino acid metabolism; Glyoxylate and dicarboxylate metabolism
